Pathway: Base excision repair - Taylorella equigenitalis MCE9
KEGG pathway teq03410
Organism: Taylorella equigenitalis MCE9 (Prokaryotes > Bacteria > Betaproteobacteria > Taylorella)
Genes are placed on KEGG's reference pathway by orthology. The organism may not use every step.
Only part of this genome's gene assignments is listed here.
Class: Genetic Information Processing > Replication and repair

Base excision repair (BER) is the predominant DNA damage repair pathway for the processing of small base lesions, derived from oxidation and alkylation damages. BER is normally defined as DNA repair initiated by lesion-specific DNA glycosylases and completed by either of the two sub-pathways: short-patch BER where only one nucleotide is replaced and long-patch BER where 2-13 nucleotides are replaced. Each sub-pathway of BER relies on the formation of protein complexes that assemble at the site of the DNA lesion and facilitate repair in a coordinated fashion. This process of complex formation appears to provide an increase in specificity and efficiency to the BER pathway, thereby facilitating the maintenance of genome integrity by preventing the accumulation of highly toxic repair intermediates.

## Genes
- TEQUI_0449: Exodeoxyribonuclease III [K01142; EC 3.1.11.2]
- TEQUI_1451: Exodeoxyribonuclease III [K01142; EC 3.1.11.2]
- TEQUI_1071: DNA ligase [K01972; EC 6.5.1.2]
- TEQUI_0095: DNA polymerase I [K02335; EC 2.7.7.7]
- TEQUI_1512: Uracil-DNA glycosylase, family 1 [K03648; EC 3.2.2.27]
- TEQUI_0097: Formamidopyrimidine-DNA glycosylase [K10563; EC 3.2.2.23, 4.2.99.18]
- TEQUI_1081: Endonuclease III [K10773; EC 3.2.2.-, 4.2.99.18]
- TEQUI_1067: hypothetical protein [K21929; EC 3.2.2.27]
